Cardiolipin Biosynthesis CL(18:2(9Z,12Z)/20:3(11Z,14Z,17Z)/20:5(5Z,8Z,11Z,14Z,17Z)/20:2(11Z,14Z)) (PW338173)

Organism: Mus musculus
Category: Metabolic
Propagated by homology from PW249933

Description:
Cardiolipin (CL) is an important component of the inner mitochondrial membrane where it constitutes about 20% of the total lipid composition. It is essential for the optimal function of numerous enzymes that are involved in mitochondrial energy metabolism (Wikipedia). Cardiolipin biosynthesis occurs mainly in the mitochondria, but there also exists an alternative synthesis route for CDP-diacylglycerol that takes place in the endoplasmic reticulum. This second route may supplement this pathway. All membrane-localized enzymes are coloured dark green in the image. First, dihydroxyacetone phosphate (or glycerone phosphate) from glycolysis is used by the cytosolic enzyme glycerol-3-phosphate dehydrogenase [NAD(+)] to synthesize sn-glycerol 3-phosphate. Second, the mitochondrial outer membrane enzyme glycerol-3-phosphate acyltransferase esterifies an acyl-group to the sn-1 position of sn-glycerol 3-phosphate to form 1-acyl-sn-glycerol 3-phosphate (lysophosphatidic acid or LPA). Third, the enzyme 1-acyl-sn-glycerol-3-phosphate acyltransferase converts LPA into phosphatidic acid (PA or 1,2-diacyl-sn-glycerol 3-phosphate) by esterifying an acyl-group to the sn-2 position of the glycerol backbone. PA is then transferred to the inner mitochondrial membrane to continue cardiolipin synthesis. Fourth, magnesium-dependent phosphatidate cytidylyltransferase catalyzes the conversion of PA into CDP-diacylglycerol. Fifth, CDP-diacylglycerol--glycerol-3-phosphate 3-phosphatidyltransferase synthesizes phosphatidylglycerophosphate (PGP). Sixth, phosphatidylglycerophosphatase and protein-tyrosine phosphatase dephosphorylates PGP to form phosphatidylglycerol (PG). Last, cardiolipin synthase catalyzes the synthesis of cardiolipin by transferring a phosphatidyl group from a second CDP-diacylglycerol to PG. It requires a divalent metal cation cofactor.

Reactions among these elements:
1. Dihydroxyacetone phosphate + NADH => Glycerol 3-phosphate + NAD; catalysed by Glycerol-3-phosphate dehydrogenase [NAD(+)], cytoplasmic (Gpd1)
2. Linoleoyl-CoA + Glycerol 3-phosphate => Coenzyme A + LysoPA(18:2(9Z,12Z)/0:0); catalysed by Glycerol-3-phosphate acyltransferase (Gpam), glycerol-3-phosphate acyltransferase

Proteins:
Glycerol-3-phosphate dehydrogenase [NAD(+)], cytoplasmic (Gpd1, P13707); Glycerol-3-phosphate dehydrogenase [NAD(+)], cytoplasmic (Gpd1, Q5DTS5); 1-Acyl-sn-glycerol-3-phosphate acyltransferase epsilon (Agpat5, Q9D1E8); 1-acyl-sn-glycerol-3-phosphate acyltransferase epsilon (Agpat5, Q8CGN6); Phosphatidate cytidylyltransferase 2 (Cds2, Q99L43); Phosphatidate cytidylyltransferase 2 (Cds2, Q6NSU1); CDP-diacylglycerol--glycerol-3-phosphate 3-phosphatidyltransferase, mitochondrial (Pgs1, Q8BHF7); CDP-diacylglycerol--glycerol-3-phosphate 3-phosphatidyltransferase, mitochondrial (Pgs1, Q8R4R7); Phosphatidylglycerophosphatase and protein-tyrosine phosphatase 1 (Ptpmt1, Q66GT5); Phosphatidylglycerophosphatase and protein-tyrosine phosphatase 1 (Ptpmt1, Q9D622); Glycerol-3-phosphate acyltransferase; Cardiolipin synthase

Genes in the diagram:
Gpam, Crls1

Metabolites:
Coenzyme A; Cytidine monophosphate; Cytidine triphosphate; Dihydroxyacetone phosphate; Eicosatrienoyl-CoA; Glycerol 3-phosphate; Hydrogen Ion; Linoleoyl-CoA; LysoPA(18:2(9Z,12Z)/0:0); NAD; NADH; PG(16:0/16:0); Phosphate; Pyrophosphate; Water